Lipoic acid metabolism in Streptomyces sp. PAMC26508
Subsystem of Path2Models BMID000000142637, a genome-scale metabolic model of Streptomyces sp. PAMC26508. It holds 6 reactions and 3 genes.
The model assigns no subsystems; reactions are grouped by the KEGG pathway of their KEGG reaction, so a group may be only a fragment of its pathway. Arrows are two-way because the pipeline did not curate directions.

1. R07771, EC 2.7.7.63
   AMP + a [lipoyl-carrier protein] N6-lipoyl-L-lysine <-> lipoyl-AMP(1-) + apoprotein  (intracellular)
   Genes: F750_5907

2. ATP:lipoate adenylyltransferase, EC 2.7.7.63
   H(+) + lipoate + ATP <-> diphosphate(3-) + lipoyl-AMP(1-)  (intracellular)
   Genes: F750_5907

3. lipoyl-[acp]:protein N6-lipoyltransferase, EC 2.3.1.181
   holo-[acyl-carrier protein] + a [lipoyl-carrier protein] N6-lipoyl-L-lysine <-> Lipoyl-[acp] + apoprotein  (intracellular)
   Genes: F750_2048

4. octanoyl-[acp]:sulfur sulfurtransferase, EC 2.8.1.8
   2 5'-deoxyadenosine + 2 L-methionine zwitterion + Lipoyl-[acp] <-> 2 S-adenosyl-L-methionine + 2 a sulfur acceptor + octanoyl-[acyl-carrier protein]  (intracellular)
   Genes: F750_2049

5. protein N6-(octanoyl)lysine:sulfur sulfurtransferase, EC 2.8.1.8
   2 5'-deoxyadenosine + 2 L-methionine zwitterion + a [lipoyl-carrier protein] N6-lipoyl-L-lysine <-> 2 S-adenosyl-L-methionine + Protein N6-(octanoyl)lysine + 2 a sulfur acceptor  (intracellular)
   Genes: F750_2049

6. octanoyl-[acp]:protein N6-octanoyltransferase, EC 2.3.1.181
   apoprotein + octanoyl-[acyl-carrier protein] <-> Protein N6-(octanoyl)lysine + holo-[acyl-carrier protein]  (intracellular)
   Genes: F750_2048